Lipopolysaccharide biosynthesis in Lacrimispora celerecrescens
Subsystem of 29354.0 (lanl/friendlyNets), a genome-scale metabolic model of Lacrimispora celerecrescens. It holds 6 reactions and 6 genes.
The model file names no subsystems; reactions are grouped by the subsystem or pathway that their identifiers have in BiGG, VMH, KEGG or MetaCyc, so a group may be only a fragment of its pathway.

1. D-glycero-beta-D-manno-heptose 1,7-bisphosphate 7-phosphohydrolase, EC 3.1.3.82
   D-Glycero-D-manno-heptose1-7-bisphosphate + H2O → D-Glycero-D-manno-heptose1-phosphate + Phosphate  (cytosol)
   Genes: MBE7718212.1

2. D-glycero-beta-D-manno-heptose-7-phosphate aldose-ketose-isomerase, EC 5.3.1.28
   Sedoheptulose7-phosphate ⇌ D-Glycero-D-manno-heptose7-phosphate  (cytosol)
   Genes: MBE7718211.1

3. (R)-3-Hydroxytetradecanoly-[acyl-carrier-protein]:UDP-N-acetyl-glucosamine 3-O-(3-hydroxytetradecanoyl)transferase, EC 2.3.1.129
   UDP-N-acetylglucosamine + H+ + HMA → UDP-3-O-(beta-hydroxymyristoyl)-N-acetylglucosamine + ACP  (cytosol)
   Genes: MBE7718328.1 or MBE7721564.1

4. GTP:D-glycero-alpha-D-manno-heptose 1-phosphate guanylyltransferase, EC 2.7.7.71
   1-O-phosphonato-D-glycero-alpha-D-manno-heptopyranose + GTP ⇌ GDP-D-alpha-D-heptose + PPi  (cytosol)
   Genes: MBE7718214.1

5. D-glycero-alpha-D-manno-heptose 7-phosphate aldose-ketose-isomerase, EC 5.3.1.28
   Sedoheptulose7-phosphate ⇌ (5R)-5-[(1R)-1-hydroxy-2-(phosphonatooxy)ethyl]-alpha-D-lyxopyranose  (cytosol)
   Genes: MBE7718211.1

6. ATP:D-glycero-alpha-D-manno-heptose 7-phosphate 1-phosphotransferase, EC 2.7.1.168
   ATP + (5R)-5-[(1R)-1-hydroxy-2-(phosphonatooxy)ethyl]-alpha-D-lyxopyranose → (5R)-5-[(1R)-1-hydroxy-2-(phosphonatooxy)ethyl]-1-O-phosphonato-alpha-D-lyxopyranose + ADP + H+  (cytosol)
   Genes: MBE7718213.1

Genes: MBE7718212.1, MBE7718211.1, MBE7718328.1, MBE7721564.1, MBE7718214.1, MBE7718213.1